Cardiolipin Biosynthesis CL(8:0/8:0/18:2(9Z,11Z)/18:2(9Z,11Z)) (SMP0346028)

Organism: Mus musculus
Category: Metabolite Pathway / Metabolic

Summary:
Cardiolipin (CL) is an important component of the inner mitochondrial membrane where it constitutes about 20% of the total lipid composition. It is essential for the optimal function of numerous enzymes that are involved in mitochondrial energy metabolism (Wikipedia). Cardiolipin biosynthesis occurs mainly in the mitochondria, but there also exists an alternative synthesis route for CDP-diacylglycerol that takes place in the endoplasmic reticulum. This second route may supplement this pathway. All membrane-localized enzymes are coloured dark green in the image. First, dihydroxyacetone phosphate (or glycerone phosphate) from glycolysis is used by the cytosolic enzyme glycerol-3-phosphate dehydrogenase [NAD(+)] to synthesize sn-glycerol 3-phosphate. Second, the mitochondrial outer membrane enzyme glycerol-3-phosphate acyltransferase esterifies an acyl-group to the sn-1 position of sn-glycerol 3-phosphate to form 1-acyl-sn-glycerol 3-phosphate (lysophosphatidic acid or LPA). Third, the enzyme 1-acyl-sn-glycerol-3-phosphate acyltransferase converts LPA into phosphatidic acid (PA or 1,2-diacyl-sn-glycerol 3-phosphate) by esterifying an acyl-group to the sn-2 position of the glycerol backbone. PA is then transferred to the inner mitochondrial membrane to continue cardiolipin synthesis. Fourth, magnesium-dependent phosphatidate cytidylyltransferase catalyzes the conversion of PA into CDP-diacylglycerol. Fifth, CDP-diacylglycerol--glycerol-3-phosphate 3-phosphatidyltransferase synthesizes phosphatidylglycerophosphate (PGP). Sixth, phosphatidylglycerophosphatase and protein-tyrosine phosphatase dephosphorylates PGP to form phosphatidylglycerol (PG). Last, cardiolipin synthase catalyzes the synthesis of cardiolipin by transferring a phosphatidyl group from a second CDP-diacylglycerol to PG. It requires a divalent metal cation cofactor.

References:
PMID 3027100, PMID 3755721, PMID 3015943, PMID 1721057, PMID 16682971, PMID 16141072